AGORA 1.03 Clostridium hathewayi DSM 13479: Tryptophan metabolism
Organism: Clostridium hathewayi DSM 13479
9 reactions and 9 genes.

1. Acetyl Coenzyme A C-Acetyltransferase (ACACT1r), EC 2.3.1.9
   2 Acetyl-CoA ⇌ Acetoacetyl-CoA + CoA  (cytosol)
   Genes: g.26553.CDS.2636 or g.26553.CDS.2636

2. anthranilate synthase (ANS), EC 4.1.3.27
   chorismate + L-glutamine → anthranilate + L-glutamate(1-) + H+ + pyruvate  (cytosol)
   Genes: g.26553.CDS.5558 and g.26553.CDS.5153

3. anthranilate phosphoribosyltransferase (ANPRT), EC 2.4.2.18
   anthranilate + 5-Phospho-alpha-D-ribose 1-diphosphate → Diphosphate + N-(5-Phospho-D-ribosyl)anthranilate  (cytosol)
   Genes: g.26553.CDS.5404

4. phosphoribosylanthranilate isomerase (PRAI), EC 5.3.1.24
   N-(5-Phospho-D-ribosyl)anthranilate ⇌ 1-(2-Carboxyphenylamino)-1-deoxy-D-ribulose 5-phosphate  (cytosol)
   Genes: g.26553.CDS.5664

5. indole-3-glycerol-phosphate synthase (IGPS), EC 4.1.1.48
   1-(2-Carboxyphenylamino)-1-deoxy-D-ribulose 5-phosphate + H+ → C-(3-Indolyl)-glycerol 3-phosphate + CO2 + H2O  (cytosol)
   Genes: g.26553.CDS.5801

6. tryptophan synthase (indoleglycerol phosphate) (TRPS1), EC 4.2.1.20
   C-(3-Indolyl)-glycerol 3-phosphate + L-serine → Glyceraldehyde 3-phosphate + H2O + L-tryptophan  (cytosol)
   Genes: (g.26553.CDS.5477 or g.26553.CDS.4361) and g.26553.CDS.6007

7. tryptophan synthase (indoleglycerol phosphate) (TRPS3), EC 4.1.2.8, 4.2.1.20
   C-(3-Indolyl)-glycerol 3-phosphate → Glyceraldehyde 3-phosphate + Indole  (cytosol)
   Genes: (g.26553.CDS.4361 or g.26553.CDS.5477) and g.26553.CDS.6007

8. tryptophan synthase (indole) (TRPS2), EC 4.2.1.122, 4.2.1.20
   Indole + L-serine → H2O + L-tryptophan  (cytosol)
   Genes: (g.26553.CDS.5477 or g.26553.CDS.4361) and g.26553.CDS.6007

9. anthranilate synthase 2 (ANS2), EC 4.1.3.27
   chorismate + Ammonium → anthranilate + H2O + H+ + pyruvate  (cytosol)
   Genes: g.26553.CDS.5153 and g.26553.CDS.5558